RA12 (SystemsBioinformatics/pub-data): Cysteine and methionine metabolism
Organism: Pseudomonas putida KT2440
38 reactions and 43 genes.

1. ATP:L-methionine S-adenosyltransferase, EC 2.5.1.6
   Orthophosphate + Diphosphate + S-Adenosyl-L-methionine ⇌ H2O + ATP + L-Methionine  (system)
   Genes: PP_4967
   Note: Included by getKEGGModelFromOrganism (without HMMs)

2. L-methionine methanethiol-lyase (deaminating;2-oxobutanoate-forming), EC 4.4.1.11
   H2O + L-Methionine → Ammonia + 2-Oxobutanoate + Methanethiol  (system)
   Genes: PP_1308
   Note: Included by getKEGGModelFromOrganism (without HMMs)

3. O-Succinyl-L-homoserine succinate-lyase (deaminating; 2-oxobutanoate-forming), EC 2.5.1.48
   H2O + O-Succinyl-L-homoserine ⇌ Ammonia + Succinate + 2-Oxobutanoate  (system)
   Genes: PP_0659
   Note: Included by getKEGGModelFromOrganism (without HMMs)

4. O4-succinyl-L-homoserine:hydrogen sulfide S-(3-amino-3-carboxypropyl)transferase;, EC 2.5.1.48, 2.5.1.-
   Hydrogen sulfide + O-Succinyl-L-homoserine ⇌ Succinate + L-Homocysteine  (system)
   Genes: PP_0659 or PP_2001
   Note: Included by getKEGGModelFromOrganism (without HMMs)

5. O-Succinyl-L-homoserine succinate-lyase (adding cysteine), EC 2.5.1.48
   L-Cysteine + O-Succinyl-L-homoserine ⇌ Succinate + L-Cystathionine  (system)
   Genes: PP_0659
   Note: Included by getKEGGModelFromOrganism (without HMMs)

6. L-cystathionine cysteine-lyase (deaminating; 2-oxobutanoate-forming), EC 4.4.1.1
   H2O + L-Cystathionine ⇌ Ammonia + L-Cysteine + 2-Oxobutanoate  (system)
   Genes: PP_4594
   Note: Included by getKEGGModelFromOrganism (without HMMs)

7. L-cysteine hydrogen-sulfide-lyase (deaminating; pyruvate-forming), EC 4.4.1.1, 4.4.1.8, 4.4.1.28
   H2O + L-Cysteine ⇌ Ammonia + Pyruvate + Hydrogen sulfide  (system)
   Genes: PP_4594 or PP_4348
   Note: Included by getKEGGModelFromOrganism (without HMMs)

8. L-cystathionine L-homocysteine-lyase (deaminating; pyruvate-forming), EC 4.4.1.8
   H2O + L-Cystathionine ⇌ Ammonia + Pyruvate + L-Homocysteine  (system)
   Genes: PP_4348
   Note: Included by getKEGGModelFromOrganism (without HMMs)

9. 3-mercaptopyruvate:sulfide sulfurtransferase, EC 2.8.1.2
   Thioredoxin + Mercaptopyruvate ⇌ Pyruvate + Hydrogen sulfide + Thioredoxin disulfide  (system)
   Genes: PP_4907 or PP_5118
   Note: Included by getKEGGModelFromOrganism (without HMMs)

10. O3-acetyl-L-serine:hydrogen-sulfide 2-amino-2-carboxyethyltransferase;, EC 2.5.1.47, 2.5.1.65
   Hydrogen sulfide + O-Acetyl-L-serine ⇌ Acetate + L-Cysteine  (system)
   Genes: PP_4571
   Note: Included by getKEGGModelFromOrganism (without HMMs)

11. O-acetyl-L-homoserine:hydrogen sulfide S-(3-amino-3-carboxypropyl)transferase;, EC 2.5.1.49
   Hydrogen sulfide + O-Acetyl-L-homoserine ⇌ Acetate + L-Homocysteine  (system)
   Genes: PP_2528
   Note: Included by getKEGGModelFromOrganism (without HMMs)

12. O-acetyl-L-serine:thiosulfate 2-amino-2-carboxyethyltransferase, EC 2.5.1.144
   Thiosulfate + O-Acetyl-L-serine ⇌ Acetate + S-Sulfo-L-cysteine  (system)
   Genes: PP_1654
   Note: Included by getKEGGModelFromOrganism (without HMMs)

13. O-Acetyl-L-homoserine succinate-lyase (adding cysteine), EC 2.5.1.48
   L-Cysteine + O-Acetyl-L-homoserine ⇌ Acetate + L-Cystathionine  (system)
   Genes: PP_0659
   Note: Included by getKEGGModelFromOrganism (without HMMs)

14. S-Adenosyl-L-homocysteine hydrolase, EC 3.3.1.1
   H2O + S-Adenosyl-L-homocysteine ⇌ L-Homocysteine + Adenosine  (system)
   Genes: PP_4976
   Note: Included by getKEGGModelFromOrganism (without HMMs)

15. 5-Methyltetrahydrofolate:L-homocysteine S-methyltransferase, EC 2.1.1.13
   L-Homocysteine + 5-Methyltetrahydrofolate ⇌ L-Methionine + Tetrahydrofolate  (system)
   Genes: PP_2375
   Note: Included by getKEGGModelFromOrganism (without HMMs)

16. 5-Methyltetrahydropteroyltri-L-glutamate:L-homocysteine S-methyltransferase, EC 2.1.1.14
   L-Homocysteine + 5-Methyltetrahydropteroyltri-L-glutamate ⇌ L-Methionine + Tetrahydropteroyltri-L-glutamate  (system)
   Genes: PP_2698 or PP_4637
   Note: Included by getKEGGModelFromOrganism (without HMMs)

17. 2-keto-4-methylthiobutyrate transamination, EC 2.6.1.5, 2.6.1.57
   L-Glutamate + 4-Methylthio-2-oxobutanoic acid ⇌ 2-Oxoglutarate + L-Methionine  (system)
   Genes: PP_1972 or PP_3590
   Note: Included by getKEGGModelFromOrganism (without HMMs)

18. 2-aminobutanoate:2-oxoglutarate aminotransferase, EC 2.6.1.42
   2-Oxoglutarate + (S)-2-Aminobutanoate ⇌ L-Glutamate + 2-Oxobutanoate  (system)
   Genes: PP_3511
   Note: Included by getKEGGModelFromOrganism (without HMMs)

19. L-glutamate:2-aminobutanoate gamma-ligase (ADP-forming), EC 6.3.2.2
   ATP + L-Glutamate + (S)-2-Aminobutanoate ⇌ ADP + Orthophosphate + gamma-L-Glutamyl-L-2-aminobutyrate  (system)
   Genes: PP_0243
   Note: Included by getKEGGModelFromOrganism (without HMMs)

20. gamma-L-glutamyl-L-2-aminobutyrate:glycine ligase (ADP-forming), EC 6.3.2.3
   ATP + Glycine + gamma-L-Glutamyl-L-2-aminobutyrate ⇌ ADP + Orthophosphate + Ophthalmate  (system)
   Genes: PP_4993
   Note: Included by getKEGGModelFromOrganism (without HMMs)

21. ATP:L-aspartate 4-phosphotransferase, EC 2.7.2.4
   ATP + L-Aspartate ⇌ ADP + 4-Phospho-L-aspartate  (system)
   Genes: PP_4473
   Note: Included by getKEGGModelFromOrganism (without HMMs)

22. L-Aspartate-4-semialdehyde:NADP+ oxidoreductase (phosphorylating), EC 1.2.1.11
   NADP+ + Orthophosphate + L-Aspartate 4-semialdehyde ⇌ NADPH + H+ + 4-Phospho-L-aspartate  (system)
   Genes: PP_1989
   Note: Included by getKEGGModelFromOrganism (without HMMs)

23. acetyl-CoA:L-serine O-acetyltransferase, EC 2.3.1.30
   Acetyl-CoA + L-Serine ⇌ CoA + O-Acetyl-L-serine  (system)
   Genes: PP_0228 or PP_0840 or PP_1110 or PP_3136
   Note: Included by getKEGGModelFromOrganism (without HMMs)

24. 1-aminocyclopropane-1-carboxylate aminohydrolase (isomerizing);, EC 3.5.99.7
   H2O + 1-Aminocyclopropane-1-carboxylate → Ammonia + 2-Oxobutanoate  (system)
   Genes: PP_2009
   Note: Included by getKEGGModelFromOrganism (without HMMs)

25. methylthioadenosine methylthioribohydrolase, EC 3.2.2.9, 3.2.2.16
   H2O + 5'-Methylthioadenosine ⇌ Adenine + 5-Methylthio-D-ribose  (system)
   Genes: PP_3254
   Note: Included by getKEGGModelFromOrganism (without HMMs)

26. S-Adenosyl-L-homocysteine homocysteinylribohydrolase, EC 3.2.2.9
   H2O + S-Adenosyl-L-homocysteine ⇌ Adenine + S-Ribosyl-L-homocysteine  (system)
   Genes: PP_3254
   Note: Included by getKEGGModelFromOrganism (without HMMs)

27. L-Homoserine:NAD+ oxidoreductase, EC 1.1.1.3
   NAD+ + L-Homoserine ⇌ NADH + H+ + L-Aspartate 4-semialdehyde  (system)
   Genes: PP_0664 or PP_1470
   Note: Included by getKEGGModelFromOrganism (without HMMs)

28. L-homoserine:NADP+ oxidoreductase, EC 1.1.1.3
   NADP+ + L-Homoserine ⇌ NADPH + H+ + L-Aspartate 4-semialdehyde  (system)
   Genes: PP_0664 or PP_1470
   Note: Included by getKEGGModelFromOrganism (without HMMs)

29. Acetyl-CoA:L-homoserine O-acetyltransferase, EC 2.3.1.31
   Acetyl-CoA + L-Homoserine ⇌ CoA + O-Acetyl-L-homoserine  (system)
   Genes: PP_5097
   Note: Included by getKEGGModelFromOrganism (without HMMs)

30. Succinyl-CoA:L-homoserine O-succinyltransferase, EC 2.3.1.46
   Succinyl-CoA + L-Homoserine ⇌ CoA + O-Succinyl-L-homoserine  (system)
   Genes: PP_5097
   Note: Included by getKEGGModelFromOrganism (without HMMs)

31. L-methionine:oxidized-thioredoxin S-oxidoreductase, EC 1.8.4.13, 1.8.4.14
   Thioredoxin + L-Methionine S-oxide → H2O + L-Methionine + Thioredoxin disulfide  (system)
   Genes: PP_1877
   Note: Included by getKEGGModelFromOrganism (without HMMs)

32. L-cystine thiocysteine-lyase (deaminating; pyruvate-forming), EC 4.4.1.1, 4.4.1.8, 4.4.1.35
   H2O + L-Cystine → Ammonia + Pyruvate + Thiocysteine  (system)
   Genes: PP_4594 or PP_4348
   Note: Included by getKEGGModelFromOrganism (without HMMs)

33. 5-Methylthio-5-deoxy-D-ribose-1-phosphate ketol-isomerase, EC 5.3.1.23
   S-Methyl-5-thio-D-ribose 1-phosphate ⇌ S-Methyl-5-thio-D-ribulose 1-phosphate  (system)
   Genes: PP_1766
   Note: Included by getKEGGModelFromOrganism (without HMMs)

34. S-adenosyl-L-methionine:DNA (cytosine-5-)-methyltransferase, EC 2.1.1.37
   S-Adenosyl-L-methionine + DNA cytosine ⇌ S-Adenosyl-L-homocysteine + DNA 5-methylcytosine  (system)
   Genes: PP_1541 or PP_3029 or PP_3912 or PP_3989
   Note: Included by getKEGGModelFromOrganism (without HMMs)

35. (2R)-3-sulfolactate:NAD+ oxidoreductase, EC 1.1.1.37, 1.1.1.337
   NAD+ + (2R)-3-Sulfolactate ⇌ NADH + H+ + 3-Sulfopyruvate  (system)
   Genes: PP_0654
   Note: Included by getKEGGModelFromOrganism (without HMMs)

36. 1,2-dihydroxy-5-(methylthio)pent-1-en-3-one:oxygen oxidoreductase (formate- and CO-forming), EC 1.13.11.53
   Oxygen + 1,2-Dihydroxy-5-(methylthio)pent-1-en-3-one ⇌ Formate + CO + 3-(Methylthio)propanoate  (system)
   Genes: PP_1832
   Note: Included by getKEGGModelFromOrganism (without HMMs)

37. 1,2-dihydroxy-5-(methylthio)pent-1-en-3-one:oxygen oxidoreductase (formate-forming), EC 1.13.11.54
   Oxygen + 1,2-Dihydroxy-5-(methylthio)pent-1-en-3-one ⇌ Formate + 4-Methylthio-2-oxobutanoic acid  (system)
   Genes: PP_1832
   Note: Included by getKEGGModelFromOrganism (without HMMs)

38. L-serine hydro-lyase, EC 4.3.1.17
   L-Serine → H2O + Dehydroalanine  (system)
   Genes: PP_0297 or PP_0987 or PP_3144 or PP_2930
   Note: Included by getKEGGModelFromOrganism (without HMMs). Incomplete reaction

Genes: PP_4967, PP_4976, PP_3254, PP_4473, PP_0228, PP_0840, PP_1110, PP_3136, PP_1308, PP_4594, PP_4348, PP_4571, PP_2375, PP_2009, PP_0659, PP_2528, PP_2001, PP_0664, PP_1470, PP_5097, PP_1877, PP_1989, PP_4907, PP_5118, PP_1654, PP_2698, PP_4637, PP_1766, PP_1541, PP_3029, PP_3912, PP_3989, PP_0654, PP_1832, PP_1972, PP_3590, PP_3511, PP_0243, PP_4993, PP_0297, PP_0987, PP_3144, PP_2930